SRR9275041.asm1 (Gibbons-Lab/2021_microbiome_course_data): Secondary transporters
Organism: an organism or community that the file does not name
5 reactions and 3 genes.
The model file names no subsystems; reactions are grouped by the subsystem or pathway that their identifiers have in BiGG, VMH, KEGG or MetaCyc, so a group may be only a fragment of its pathway.

1. GALt2_3
   Beta D-Galactose [extracellular space] + H+ [extracellular space] -> Beta D-Galactose [cytosol] + H+ [cytosol]

2. MALt3r
   H+ [extracellular space] + L-Malate [cytosol] -> H+ [cytosol] + L-Malate [extracellular space]
   Genes: k141_56_3

3. NAt6
   H+ [extracellular space] + Sodium [extracellular space] -> H+ [cytosol] + Sodium [cytosol]
   Genes: k141_7_37

4. D sorbitol transport in via proton symport
   H+ [extracellular space] + D-Sorbitol [extracellular space] -> H+ [cytosol] + D-Sorbitol [cytosol]

5. XANt3
   Uracil [extracellular space] + Xanthine [extracellular space] -> Uracil [cytosol] + Xanthine [cytosol]
   Genes: k141_61_21

Genes: k141_56_3, k141_7_37, k141_61_21